One subsystem of SRR9220178.asm1 (Gibbons-Lab/2021_microbiome_course_data), a genome-scale metabolic model of an organism or community that the file does not name: 3 reactions and 2 genes.
The model file names no subsystems; reactions are grouped by the subsystem or pathway that their identifiers have in BiGG, VMH, KEGG or MetaCyc, so a group may be only a fragment of its pathway.

1. Thiamin phosphatase, EC 3.1.3.2
   H2O + Thiamin monophosphate => Phosphate + Thiamin  (cytosol)
   MetaNetX MNXR138861

2. Thiamine diphosphokinase, EC 2.7.6.2
   ATP + Thiamin => AMP + H+ + Thiamine diphosphate  (cytosol)
   Genes: k141_9_21
   MetaNetX MNXR138867

3. Thiaminase, EC 3.5.99.2
   H2O + Thiamin => 4-Amino-5-hydroxymethyl-2-methylpyrimidine + 4-Methyl-5-(2-hydroxyethyl)-thiazole + H+  (cytosol)
   Genes: k141_19_5
   MetaNetX MNXR138876

Genes: k141_9_21, k141_19_5

Subsystem: Thiamine metabolism